AGORA2 Shigella flexneri CCH060: Arginine and proline metabolism
Organism: Shigella flexneri CCH060
31 reactions and 25 genes.

reaction | equation | compartment | EC | gene rule | PMID
5-deoxyadenosine nuclosidase | 5-Deoxyadenosine + H2O -> 5-deoxyribose + Adenine | cytosol | - | - | -
acetylornithine transaminase | N(2)-acetyl-L-ornithine + 2-Oxoglutarate <-> 2-acetamido-5-oxopentanoate + L-glutamate | cytosol | 2.6.1.11 | 754091.3.4123_7.peg | -
glutamate 5-kinase | ATP + L-glutamate -> ADP + L-Glutamate 5-phosphate | cytosol | 2.7.2.11 | 754091.3.397.peg | -
Glutamate-5-semialdehyde dehydrogenase, reversible | L-Glutamate 5-phosphate + H+ + NADPH <-> L-Glutamate 5-semialdehyde + NADP+ + phosphate | cytosol | 1.2.1.41 | 754091.3.398.peg | -
ornithine transacetylase | N(2)-acetyl-L-ornithine + L-glutamate <-> N-acetyl-L-glutamate(2-) + Ornithine | cytosol | 2.3.1.35 | 754091.3.4124_17.peg | -
acetylglutamate kinase | N-acetyl-L-glutamate(2-) + ATP -> N-acetyl-L-gamma-glutamyl phosphate(3-) + ADP | cytosol | 2.7.2.8 | BE85_RS04490 | -
Adenosylmethionine Decarboxylase | S-Adenosyl-L-methionine + H+ -> S-Adenosylmethioninamine + CO2 | cytosol | 4.1.1.50 | BE85_RS20685 | -
allophanate hydrolase | Allophanate + H2O + 3 H+ -> 2 CO2 + 2 Ammonium | cytosol | 3.5.1.54 | BE85_RS18630 and BE85_RS18625 | -
amidase | 4-Guanidinobutanamide + H2O -> 4-Guanidinobutanoate + Ammonium | cytosol | 3.5.1.4 | BE85_RS20235 | -
amidase | H2O + 2-Phenylacetamide -> Ammonium + phenylacetate | cytosol | 3.5.1.4 | BE85_RS20235 | -
amidase | Acetamide + H2O -> Acetate + Ammonium | cytosol | 3.5.1.4 | BE85_RS20235 | -
amidase | Acrylamide + H2O -> acrylate + Ammonium | cytosol | 3.5.1.4 | BE85_RS20235 | -
arginine decarboxylase | L-arginine + H+ -> agmatinium(2+) + CO2 | cytosol | 4.1.1.19 | BE85_RS04845 or BE85_RS06525 | -
agmatinase | agmatinium(2+) + H2O -> Putrescine + Urea | cytosol | 3.5.3.11 | BE85_RS06520 | -
Putrescine Transaminase | 2-Oxoglutarate + Putrescine -> 4-Aminobutanal + L-glutamate | cytosol | 2.6.1.29 | BE85_RS07875 | -
Arginine succinyltransferase | L-arginine + Succinyl-CoA -> CoA + H+ + N2-Succinyl-L-arginine | cytosol | 2.3.1.109 | BE85_RS14310 | -
Succinylarginine dihydrolase | 2 H2O + 2 H+ + N2-Succinyl-L-arginine -> CO2 + 2 Ammonium + N2-Succinyl-L-ornithine | cytosol | 2.6.1.69 | BE85_RS14300 | -
Succinylornithine transaminase | 2-Oxoglutarate + N2-Succinyl-L-ornithine -> L-glutamate + N2-Succinyl-L-glutamate 5-semialdehyde | cytosol | 2.6.1.81 | BE85_RS14315 | -
Succinylglutamic semialdehyde dehydrogenase | H2O + NAD+ + N2-Succinyl-L-glutamate 5-semialdehyde -> 2 H+ + NADH + N2-Succinyl-L-glutamate | cytosol | 1.2.1.71 | BE85_RS14305 | -
Succinylglutamate desuccinylase | H2O + N2-Succinyl-L-glutamate -> L-glutamate + Succinate | cytosol | 3.5.1.96 | BE85_RS14295 | -
L-Erythro-4-Hydroxyglutamate:2-Oxoglutarate Aminotransferase | 2-Oxoglutarate + erythro-4-hydroxy-L-glutamate(1-) -> 4-hydroxy-2-oxoglutarate(2-) + L-glutamate | cytosol | 2.6.1.1 | BE85_RS10615 | -
2-dehydro-3-deoxy-phosphogluconate aldolase | 4-hydroxy-2-oxoglutarate(2-) <-> glyoxylate + Pyruvate | cytosol | 4.1.2.14 | BE85_RS12935 and BE85_RS12935 | -
gamma-glutamyl-gamma aminobutyric acid dehydrogenase | gamma-glutamyl-gamma-butyraldehyde + H2O + NADP+ <-> gamma-glutamyl-gamma aminobutyric acid + 2 H+ + NADPH | cytosol | 1.2.1.- | BE85_RS15215 | -
Gamma-glutamyl-gamma aminobutyric acid dehydrogenase, NAD | gamma-glutamyl-gamma-butyraldehyde + H2O + NAD+ <-> gamma-glutamyl-gamma aminobutyric acid + 2 H+ + NADH | cytosol | 1.2.1.- | BE85_RS15215 | -
methylthioadenosine nucleosidase | 5-Methylthioadenosine + H2O -> 5-Methylthio-D-ribose + Adenine | cytosol | 3.2.2.16 | BE85_RS20500 and BE85_RS20500 | -
L-ProlineNADP+ 5-oxidoreductase | NADP+ + L-proline <-> 1-Pyrroline-5-carboxylate + 2 H+ + NADPH | cytosol | 1.5.1.2 | BE85_RS19770 | -
L-ProlineNAD+ 5-Oxidoreductase | NAD+ + L-proline -> 1-Pyrroline-5-carboxylate + 2 H+ + NADH | cytosol | 1.5.1.2, 1.5.99.8 | BE85_RS19770 | -
Proline Dehydrogenase | FAD + L-proline -> 1-Pyrroline-5-carboxylate + FADH2 + H+ | cytosol | 1.5.-.-, 1.5.99.8 | BE85_RS10275 | -
Proline dehydrogenase (trans-4-Hydroxy-L-proline) | trans-4-hydroxy-L-proline + FAD <-> L-1-Pyrroline-3-hydroxy-5-carboxylate + FADH2 + H+ | cytosol | 1.5.99.8 | BE85_RS10275 | -
Glutathionylspermidine amidase | Glutathionylspermidine + H2O -> Reduced glutathione + Spermidine | cytosol | 3.5.1.78 | BE85_RS08120 | -
Glutathionylspermidine synthetase | ATP + Reduced glutathione + Spermidine -> ADP + Glutathionylspermidine + H+ + phosphate | cytosol | 6.3.1.8 | BE85_RS08120 | -